# Biosynthesis of cofactors - Rhodopseudomonas boonkerdii (part 1 of 2)
KEGG pathway rbk01240
Organism: Rhodopseudomonas boonkerdii (Prokaryotes > Bacteria > Alphaproteobacteria > Rhodopseudomonas)
The steps and any description are KEGG's general ones. This genome's genes are matched to them by orthology.
Class: Pathway map

## Cobalamin biosynthesis, cobyrinate a,c-diamide => cobalamin (module M00122, complete in this genome)
1. Cob(II)yrinate a,c diamide => Adenosyl cobyrinate a,c diamide. 2 ATP + 2 Cob(II)yrinate a,c diamide + [Reduced NADPH---hemoprotein reductase] <=> 2 Triphosphate + 2 Adenosyl cobyrinate a,c diamide + [Oxidized NADPH---hemoprotein reductase] (R12184, EC 2.5.1.17). Catalysed by cob(I)alamin adenosyltransferase: E0H22_23475; cob(I)alamin adenosyltransferase: cobO (E0H22_18880).
2. Adenosyl cobyrinate a,c diamide => Adenosyl cobyrinate hexaamide. Adenosyl cobyrinate a,c diamide + 4 L-Glutamine + 4 ATP + 4 H2O <=> Adenosyl cobyrinate hexaamide + 4 L-Glutamate + 4 Orthophosphate + 4 ADP (R05225, EC 6.3.5.10). Catalysed by adenosylcobyric acid synthase: E0H22_18875.
3. Adenosyl cobyrinate hexaamide => Adenosyl cobinamide. ATP + Adenosyl cobyrinate hexaamide + (R)-1-Aminopropan-2-ol <=> ADP + Orthophosphate + Adenosyl cobinamide (R07302, EC 6.3.1.10). Catalysed by cobalamin biosynthesis protein CobC: E0H22_18860; adenosylcobinamide-phosphate synthase: E0H22_18870.
4. Adenosyl cobinamide => Adenosyl cobinamide phosphate. Adenosyl cobinamide + ATP <=> Adenosyl cobinamide phosphate + ADP (R05221, EC 2.7.1.156). Catalysed by adenosylcobinamide kinase / adenosylcobinamide-phosphate guanylyltransferase: cobU (E0H22_18895). Alternatively: Adenosyl cobinamide + GTP <=> Adenosyl cobinamide phosphate + GDP (R06558, EC 2.7.1.156). Catalysed by adenosylcobinamide kinase / adenosylcobinamide-phosphate guanylyltransferase: cobU.
* Alternative to steps 3-4: Adenosyl cobyrinate hexaamide => Adenosyl cobinamide phosphate. Adenosyl cobyrinate hexaamide + D-1-Aminopropan-2-ol O-phosphate + ATP <=> Adenosyl cobinamide phosphate + ADP + Orthophosphate (R06529, EC 6.3.1.10). Catalysed by cobalamin biosynthesis protein CobC: E0H22_18860; adenosylcobinamide-phosphate synthase: E0H22_18870.
5. Adenosyl cobinamide phosphate => Adenosine-GDP-cobinamide. Adenosyl cobinamide phosphate + GTP <=> Adenosine-GDP-cobinamide + Diphosphate (R05222, EC 2.7.7.62). Catalysed by adenosylcobinamide kinase / adenosylcobinamide-phosphate guanylyltransferase: cobU.
6. New starting compound: Dimethylbenzimidazole => N1-(5-Phospho-alpha-D-ribosyl)-5,6-dimethylbenzimidazole. Nicotinate D-ribonucleotide + Dimethylbenzimidazole <=> Nicotinate + N1-(5-Phospho-alpha-D-ribosyl)-5,6-dimethylbenzimidazole + H+ (R04148, EC 2.4.2.21). Catalysed by nicotinate-nucleotide--dimethylbenzimidazole phosphoribosyltransferase: cobT (E0H22_18905).
7. N1-(5-Phospho-alpha-D-ribosyl)-5,6-dimethylbenzimidazole => alpha-Ribazole. Reaction R04594. No gene is listed for this step.
8. Adenosine-GDP-cobinamide + alpha-Ribazole => Cobamide coenzyme. Cobamide coenzyme + GMP <=> Adenosine-GDP-cobinamide + alpha-Ribazole (R05223, EC 2.7.8.26). Catalysed by adenosylcobinamide-GDP ribazoletransferase: E0H22_18910.

## Tetrahydrofolate biosynthesis, GTP => THF (module M00126, complete in this genome)
1. GTP => Formamidopyrimidine nucleoside triphosphate. GTP + H2O <=> Formamidopyrimidine nucleoside triphosphate (R00428, EC 3.5.4.16). Catalysed by GTP cyclohydrolase IA: folE (E0H22_17290).
2. Formamidopyrimidine nucleoside triphosphate => 2,5-Diaminopyrimidine nucleoside triphosphate. Formamidopyrimidine nucleoside triphosphate + H2O <=> 2,5-Diaminopyrimidine nucleoside triphosphate + Formate (R05046, EC 3.5.4.16). Catalysed by GTP cyclohydrolase IA: folE.
3. 2,5-Diaminopyrimidine nucleoside triphosphate <=> 2,5-Diamino-6-(5'-triphosphoryl-3',4'-trihydroxy-2'-oxopentyl)-amino-4-oxopyrimidine (R05048, EC 3.5.4.16). Catalysed by GTP cyclohydrolase IA: folE.
4. 2,5-Diamino-6-(5'-triphosphoryl-3',4'-trihydroxy-2'-oxopentyl)-amino-4-oxopyrimidine => 7,8-Dihydroneopterin 3'-triphosphate. 7,8-Dihydroneopterin 3'-triphosphate + H2O <=> 2,5-Diamino-6-(5'-triphosphoryl-3',4'-trihydroxy-2'-oxopentyl)-amino-4-oxopyrimidine (R04639, EC 3.5.4.16). Catalysed by GTP cyclohydrolase IA: folE.
5. 7,8-Dihydroneopterin 3'-triphosphate => Dihydroneopterin phosphate. Reaction R04638. No gene is listed for this step.
6. Dihydroneopterin phosphate => 7,8-Dihydroneopterin. Reaction R04621. No gene is listed for this step.
* Alternative to steps 5-6: 7,8-Dihydroneopterin 3'-triphosphate => 7,8-Dihydroneopterin. 7,8-Dihydroneopterin 3'-triphosphate + 3 H2O <=> 7,8-Dihydroneopterin + 3 Orthophosphate (R04620, EC 3.1.3.1). Catalysed by alkaline phosphatase: E0H22_02025; alkaline phosphatase D: E0H22_02090.
7. 7,8-Dihydroneopterin => 6-(Hydroxymethyl)-7,8-dihydropterin. 7,8-Dihydroneopterin <=> Glycolaldehyde + 6-(Hydroxymethyl)-7,8-dihydropterin (R03504, EC 4.1.2.25). Catalysed by 7,8-dihydroneopterin aldolase/epimerase/oxygenase: folB (E0H22_17885).
8. 6-(Hydroxymethyl)-7,8-dihydropterin => 6-Hydroxymethyl-7,8-dihydropterin diphosphate. ATP + 6-(Hydroxymethyl)-7,8-dihydropterin <=> AMP + 6-Hydroxymethyl-7,8-dihydropterin diphosphate (R03503, EC 2.7.6.3). Catalysed by 2-amino-4-hydroxy-6-hydroxymethyldihydropteridine diphosphokinase: folK (E0H22_17890).
9. From the product of step 7: 6-(Hydroxymethyl)-7,8-dihydropterin => Dihydropteroate. 6-(Hydroxymethyl)-7,8-dihydropterin + 4-Aminobenzoate <=> Dihydropteroate + H2O (R03066, EC 2.5.1.15). Catalysed by dihydropteroate synthase: folP (E0H22_17880).
10. From the product of step 8: 6-Hydroxymethyl-7,8-dihydropterin diphosphate => Dihydropteroate. 6-Hydroxymethyl-7,8-dihydropterin diphosphate + 4-Aminobenzoate <=> Diphosphate + Dihydropteroate (R03067, EC 2.5.1.15). Catalysed by dihydropteroate synthase: folP.
11. Dihydropteroate => Dihydrofolate. ATP + Dihydropteroate + L-Glutamate <=> ADP + Orthophosphate + Dihydrofolate (R02237, EC 6.3.2.12, 6.3.2.17). Catalysed by dihydrofolate synthase / folylpolyglutamate synthase: E0H22_01855, E0H22_23370.
12. Dihydrofolate <=> Tetrahydrofolate. Tetrahydrofolate + NAD+ <=> Dihydrofolate + NADH + H+ (R00936, EC 1.5.1.3). Catalysed by dihydrofolate reductase: E0H22_08950. Alternatively: Tetrahydrofolate + NADP+ <=> Dihydrofolate + NADPH + H+ (R00939, EC 1.5.1.3). Catalysed by dihydrofolate reductase: E0H22_08950.

## Pyrimidine ribonucleotide biosynthesis, UMP => UDP/UTP,CDP/CTP (module M00052, complete in this genome)
1. UMP <=> UDP. ATP + UMP <=> ADP + UDP (R00158, EC 2.7.4.22). Catalysed by uridylate kinase: E0H22_12840.
2. UDP <=> UTP. ATP + UDP <=> ADP + UTP (R00156, EC 2.7.4.6). Catalysed by nucleoside-diphosphate kinase: E0H22_12270.
3. UTP => CTP. ATP + UTP + Ammonia <=> ADP + Orthophosphate + CTP (R00571, EC 6.3.4.2). Catalysed by CTP synthase: E0H22_13000. Alternatively: ATP + UTP + L-Glutamine + H2O <=> ADP + Orthophosphate + CTP + L-Glutamate (R00573, EC 6.3.4.2). Catalysed by CTP synthase: E0H22_13000.
4. CTP <=> CDP. ATP + CDP <=> ADP + CTP (R00570, EC 2.7.4.6). Catalysed by nucleoside-diphosphate kinase: E0H22_12270.

## Coenzyme A biosynthesis, pantothenate => CoA (module M00120, complete in this genome)
1. Pantothenate => D-4'-Phosphopantothenate. ATP + Pantothenate <=> ADP + D-4'-Phosphopantothenate (R03018, EC 2.7.1.33). Catalysed by type I pantothenate kinase: E0H22_01415.
2. D-4'-Phosphopantothenate => (R)-4'-Phosphopantothenoyl-L-cysteine. CTP + D-4'-Phosphopantothenate + L-Cysteine <=> CMP + Diphosphate + (R)-4'-Phosphopantothenoyl-L-cysteine (R04231, EC 6.3.2.5). Catalysed by phosphopantothenoylcysteine decarboxylase / phosphopantothenate---cysteine ligase: coaBC (E0H22_01905).
3. (R)-4'-Phosphopantothenoyl-L-cysteine => Pantetheine 4'-phosphate. (R)-4'-Phosphopantothenoyl-L-cysteine <=> Pantetheine 4'-phosphate + CO2 (R03269, EC 4.1.1.36). Catalysed by phosphopantothenoylcysteine decarboxylase / phosphopantothenate---cysteine ligase: coaBC.
4. Pantetheine 4'-phosphate => Dephospho-CoA. ATP + Pantetheine 4'-phosphate <=> Diphosphate + Dephospho-CoA (R03035, EC 2.7.7.3). Catalysed by pantetheine-phosphate adenylyltransferase: E0H22_14655.
5. Dephospho-CoA => CoA. ATP + Dephospho-CoA <=> ADP + CoA (R00130, EC 2.7.1.24). Catalysed by dephospho-CoA kinase: E0H22_01345.

## Molybdenum cofactor biosynthesis, GTP => molybdenum cofactor (module M00880, complete in this genome)
1. GTP => (8S)-3',8-Cyclo-7,8-dihydroguanosine 5'-triphosphate. GTP + S-Adenosyl-L-methionine + Reduced acceptor <=> (8S)-3',8-Cyclo-7,8-dihydroguanosine 5'-triphosphate + 5'-Deoxyadenosine + L-Methionine + Acceptor (R09394, EC 4.1.99.22). Catalysed by GTP 3',8-cyclase: moaA (E0H22_11065).
2. (8S)-3',8-Cyclo-7,8-dihydroguanosine 5'-triphosphate => Precursor Z. (8S)-3',8-Cyclo-7,8-dihydroguanosine 5'-triphosphate + H2O <=> Precursor Z + Diphosphate (R11372, EC 4.6.1.17). Catalysed by cyclic pyranopterin monophosphate synthase: moaC (E0H22_12970).
3. Precursor Z => Molybdopterin. Precursor Z + 2 Thiocarboxy-[sulfur-carrier protein] <=> Molybdopterin + 2 Sulfur-carrier protein (R09395, EC 2.8.1.12). Catalysed by molybdopterin synthase catalytic subunit: E0H22_06750.
4. Molybdopterin => Adenylated molybdopterin. ATP + Molybdopterin <=> Diphosphate + Adenylated molybdopterin (R09726, EC 2.7.7.75). Catalysed by molybdopterin adenylyltransferase: moaB (E0H22_20365).
5. Adenylated molybdopterin => Molybdoenzyme molybdenum cofactor. Adenylated molybdopterin + Molybdate <=> Molybdoenzyme molybdenum cofactor + AMP + H2O (R09735, EC 2.10.1.1). Catalysed by molybdopterin molybdotransferase: E0H22_12940.

## Adenine ribonucleotide biosynthesis, IMP => ADP,ATP (module M00049, complete in this genome)
1. IMP => N6-(1,2-Dicarboxyethyl)-AMP. GTP + IMP + L-Aspartate <=> GDP + Orthophosphate + N6-(1,2-Dicarboxyethyl)-AMP (R01135, EC 6.3.4.4). Catalysed by adenylosuccinate synthase: E0H22_04795, E0H22_07150.
2. N6-(1,2-Dicarboxyethyl)-AMP => AMP. N6-(1,2-Dicarboxyethyl)-AMP <=> Fumarate + AMP (R01083, EC 4.3.2.2). Catalysed by adenylosuccinate lyase: E0H22_10255.
3. AMP => ADP. ATP + AMP <=> 2 ADP (R00127, EC 2.7.4.3). Catalysed by adenylate kinase: E0H22_16645.
4. ADP => ATP. ATP + NDP <=> ADP + Nucleoside triphosphate (R00331, EC 2.7.4.6). Catalysed by nucleoside-diphosphate kinase: E0H22_12270.

## Lipoic acid biosynthesis, plants and bacteria, octanoyl-ACP => dihydrolipoyl-E2/H (module M00881, complete in this genome)
1. Octanoyl-[acp] => [Lipoyl-carrier protein E2]-N6-octanoyl-L-lysine. Octanoyl-[acp] + Lipoyl-carrier protein E2 <=> [Lipoyl-carrier protein E2]-N6-octanoyl-L-lysine + Acyl-carrier protein (R12427, EC 2.3.1.181). Catalysed by lipoyl(octanoyl) transferase: lipB (E0H22_11470).
2. [Lipoyl-carrier protein E2]-N6-octanoyl-L-lysine => Enzyme N6-(dihydrolipoyl)lysine. [Lipoyl-carrier protein E2]-N6-octanoyl-L-lysine + [Fe-S] cluster scaffold protein carrying a [4Fe-4S]2+ cluster + 2 S-Adenosyl-L-methionine + 2 Reduced [2Fe-2S] ferredoxin + 8 H+ <=> Enzyme N6-(dihydrolipoyl)lysine + [Fe-S] cluster scaffold protein + 2 Hydrogen sulfide + 4 Fe2+ + 2 L-Methionine + 2 5'-Deoxyadenosine + 2 Oxidized [2Fe-2S] ferredoxin (R12423, EC 2.8.1.8). Catalysed by lipoyl synthase: lipA (E0H22_13765).
3. From the substrate of step 1: Octanoyl-[acp] => [Glycine cleavage system H]-N6-octanoyl-L-lysine. Octanoyl-[acp] + Glycine cleavage system H <=> [Glycine cleavage system H]-N6-octanoyl-L-lysine + Acyl-carrier protein (R12428, EC 2.3.1.181). Catalysed by lipoyl(octanoyl) transferase: lipB.
4. [Glycine cleavage system H]-N6-octanoyl-L-lysine => Dihydrolipoylprotein. [Glycine cleavage system H]-N6-octanoyl-L-lysine + [Fe-S] cluster scaffold protein carrying a [4Fe-4S]2+ cluster + 2 S-Adenosyl-L-methionine + 2 Reduced [2Fe-2S] ferredoxin + 8 H+ <=> Dihydrolipoylprotein + [Fe-S] cluster scaffold protein + 2 Hydrogen sulfide + 4 Fe2+ + 2 L-Methionine + 2 5'-Deoxyadenosine + 2 Oxidized [2Fe-2S] ferredoxin (R12424, EC 2.8.1.8). Catalysed by lipoyl synthase: lipA.

## Glutathione biosynthesis, glutamate => glutathione (module M00118, complete in this genome)
1. L-Glutamate => gamma-L-Glutamyl-L-cysteine. ATP + L-Glutamate + L-Cysteine <=> ADP + Orthophosphate + gamma-L-Glutamyl-L-cysteine (R00894, EC 6.3.2.2). Catalysed by glutamate---cysteine ligase: E0H22_03330.
2. gamma-L-Glutamyl-L-cysteine => Glutathione. ATP + gamma-L-Glutamyl-L-cysteine + Glycine <=> ADP + Orthophosphate + Glutathione (R00497, EC 6.3.2.3). Catalysed by glutathione synthase: E0H22_01440.

## Riboflavin biosynthesis, plants and bacteria, GTP => riboflavin/FMN/FAD (module M00125, partly present)
1. GTP => 2,5-Diamino-6-(5-phospho-D-ribosylamino)pyrimidin-4(3H)-one. GTP + 4 H2O <=> Formate + 2,5-Diamino-6-(5-phospho-D-ribosylamino)pyrimidin-4(3H)-one + 2 Orthophosphate (R00425, EC 3.5.4.25). Catalysed by 3,4-dihydroxy 2-butanone 4-phosphate synthase / GTP cyclohydrolase II: ribB (E0H22_19930).
2. 2,5-Diamino-6-(5-phospho-D-ribosylamino)pyrimidin-4(3H)-one => 5-Amino-6-(5'-phosphoribosylamino)uracil. 2,5-Diamino-6-(5-phospho-D-ribosylamino)pyrimidin-4(3H)-one + H2O <=> 5-Amino-6-(5'-phosphoribosylamino)uracil + Ammonia (R03459, EC 3.5.4.26). Catalysed by diaminohydroxyphosphoribosylaminopyrimidine deaminase / 5-amino-6-(5-phosphoribosylamino)uracil reductase: ribD (E0H22_12420).
3. 5-Amino-6-(5'-phosphoribosylamino)uracil => 5-Amino-6-(5'-phospho-D-ribitylamino)uracil. 5-Amino-6-(5'-phospho-D-ribitylamino)uracil + NADP+ <=> 5-Amino-6-(5'-phosphoribosylamino)uracil + NADPH + H+ (R03458, EC 1.1.1.193). Catalysed by diaminohydroxyphosphoribosylaminopyrimidine deaminase / 5-amino-6-(5-phosphoribosylamino)uracil reductase: ribD.
4. 5-Amino-6-(5'-phospho-D-ribitylamino)uracil => 5-Amino-6-(1-D-ribitylamino)uracil. Reaction R07280. No gene is listed for this step.
5. New starting compound: D-Ribulose 5-phosphate => L-3,4-Dihydroxybutan-2-one 4-phosphate. D-Ribulose 5-phosphate <=> L-3,4-Dihydroxybutan-2-one 4-phosphate + Formate (R07281, EC 4.1.99.12). Catalysed by 3,4-dihydroxy 2-butanone 4-phosphate synthase / GTP cyclohydrolase II: ribB.
6. 5-Amino-6-(1-D-ribitylamino)uracil + L-3,4-Dihydroxybutan-2-one 4-phosphate => 6,7-Dimethyl-8-(D-ribityl)lumazine. 5-Amino-6-(1-D-ribitylamino)uracil + L-3,4-Dihydroxybutan-2-one 4-phosphate <=> 6,7-Dimethyl-8-(D-ribityl)lumazine + 2 H2O + Orthophosphate (R04457, EC 2.5.1.78). Catalysed by 6,7-dimethyl-8-ribityllumazine synthase: E0H22_06800, E0H22_12430.
7. 6,7-Dimethyl-8-(D-ribityl)lumazine => Riboflavin. 2 6,7-Dimethyl-8-(D-ribityl)lumazine <=> Riboflavin + 5-Amino-6-(1-D-ribitylamino)uracil (R00066, EC 2.5.1.9). Catalysed by riboflavin synthase: E0H22_12425.
8. Riboflavin => FMN. ATP + Riboflavin <=> ADP + FMN (R00549, EC 2.7.1.26). Catalysed by riboflavin kinase / FMN adenylyltransferase: E0H22_06645.
9. FMN => FAD. ATP + FMN <=> Diphosphate + FAD (R00161, EC 2.7.7.2). Catalysed by riboflavin kinase / FMN adenylyltransferase: E0H22_06645.

## Heme biosynthesis, plants and bacteria, glutamate => heme (module M00121, partly present)
1. L-Glutamate => L-Glutamyl-tRNA(Glu). tRNA(Glu) + L-Glutamate + ATP <=> L-Glutamyl-tRNA(Glu) + Diphosphate + AMP (R05578, EC 6.1.1.17). Catalysed by glutamyl-tRNA synthetase: E0H22_12910.
2. L-Glutamyl-tRNA(Glu) => (S)-4-Amino-5-oxopentanoate. Reaction R04109. No gene is listed for this step.
3. (S)-4-Amino-5-oxopentanoate => 5-Aminolevulinate. Reaction R02272. No gene is listed for this step.
4. 5-Aminolevulinate => Porphobilinogen. 2 5-Aminolevulinate <=> Porphobilinogen + 2 H2O (R00036, EC 4.2.1.24). Catalysed by porphobilinogen synthase: hemB (E0H22_11720).
5. Porphobilinogen => Hydroxymethylbilane. 4 Porphobilinogen + H2O <=> Hydroxymethylbilane + 4 Ammonia (R00084, EC 2.5.1.61). Catalysed by hydroxymethylbilane synthase: hemC (E0H22_05840).
6. Hydroxymethylbilane => Uroporphyrinogen III. Hydroxymethylbilane <=> Uroporphyrinogen III + H2O (R03165, EC 4.2.1.75). Catalysed by uroporphyrinogen-III synthase: E0H22_01050, E0H22_09375.
7. Uroporphyrinogen III => Coproporphyrinogen III. Uroporphyrinogen III <=> Coproporphyrinogen III + 4 CO2 (R03197, EC 4.1.1.37). Catalysed by uroporphyrinogen decarboxylase: E0H22_19815.
8. Coproporphyrinogen III => Protoporphyrinogen IX. Coproporphyrinogen III + Oxygen <=> Protoporphyrinogen IX + 2 CO2 + 2 H2O (R03220, EC 1.3.3.3). Catalysed by coproporphyrinogen III oxidase: E0H22_19810.
9. Protoporphyrinogen IX => Protoporphyrin. Protoporphyrinogen IX + 3 Acceptor <=> Protoporphyrin + 3 Reduced acceptor (R12605, EC 1.3.99.-). Catalysed by protoporphyrinogen IX oxidase: hemJ (E0H22_01330).
10. Protoporphyrin => Heme. Protoporphyrin + Fe2+ <=> Heme + 2 H+ (R00310, EC 4.98.1.1). Catalysed by protoporphyrin/coproporphyrin ferrochelatase: E0H22_05630.

## Pimeloyl-ACP biosynthesis, BioC-BioH pathway, malonyl-ACP => pimeloyl-ACP (module M00572, partly present)
1. Malonyl-[acyl-carrier protein] => Malonyl-[acp] methyl ester. Reaction R09543. No gene is listed for this step.
2. Malonyl-[acp] methyl ester => 3-Ketoglutaryl-[acp] methyl ester. Malonyl-[acp] methyl ester + Malonyl-[acyl-carrier protein] <=> 3-Ketoglutaryl-[acp] methyl ester + CO2 + Acyl-carrier protein (R10115, EC 2.3.1.179, 2.3.1.41). Catalysed by 3-oxoacyl-[acyl-carrier-protein] synthase I: E0H22_00475; 3-oxoacyl-[acyl-carrier-protein] synthase II: E0H22_11235, E0H22_11240, fabF (E0H22_12165), fabF (E0H22_16020).
3. 3-Ketoglutaryl-[acp] methyl ester => 3-Hydroxyglutaryl-[acp] methyl ester. 3-Ketoglutaryl-[acp] methyl ester + NADPH + H+ <=> 3-Hydroxyglutaryl-[acp] methyl ester + NADP+ (R10116, EC 1.1.1.100). Catalysed by 3-oxoacyl-[acyl-carrier protein] reductase: E0H22_00310, E0H22_00880, E0H22_04395, E0H22_04420, E0H22_04775, E0H22_04885, E0H22_05690, fabG (E0H22_12155), E0H22_13840, E0H22_17720, E0H22_22755, E0H22_23560.
4. 3-Hydroxyglutaryl-[acp] methyl ester => Enoylglutaryl-[acp] methyl ester. 3-Hydroxyglutaryl-[acp] methyl ester <=> Enoylglutaryl-[acp] methyl ester + H2O (R10117, EC 4.2.1.59). Catalysed by 3-hydroxyacyl-[acyl-carrier-protein] dehydratase: fabZ (E0H22_12880).
5. Enoylglutaryl-[acp] methyl ester => Glutaryl-[acp] methyl ester. Enoylglutaryl-[acp] methyl ester + NADPH + H+ <=> Glutaryl-[acp] methyl ester + NADP+ (R10118, EC 1.3.1.10). Catalysed by enoyl-[acyl-carrier protein] reductase I: fabI (E0H22_20845).
6. Glutaryl-[acp] methyl ester => 3-Ketopimeloyl-[acp] methyl ester. Glutaryl-[acp] methyl ester + Malonyl-[acyl-carrier protein] <=> 3-Ketopimeloyl-[acp] methyl ester + CO2 + Acyl-carrier protein (R10119, EC 2.3.1.179, 2.3.1.41). Catalysed by 3-oxoacyl-[acyl-carrier-protein] synthase I: E0H22_00475; 3-oxoacyl-[acyl-carrier-protein] synthase II: E0H22_11235, E0H22_11240, fabF.
7. 3-Ketopimeloyl-[acp] methyl ester => 3-Hydroxypimeloyl-[acp] methyl ester. 3-Ketopimeloyl-[acp] methyl ester + NADPH + H+ <=> 3-Hydroxypimeloyl-[acp] methyl ester + NADP+ (R10120, EC 1.1.1.100). Catalysed by 3-oxoacyl-[acyl-carrier protein] reductase: E0H22_00310, E0H22_00880, E0H22_04395, E0H22_04420, E0H22_04775, E0H22_04885, E0H22_05690, fabG, E0H22_13840, E0H22_17720, E0H22_22755, E0H22_23560.
8. 3-Hydroxypimeloyl-[acp] methyl ester => Enoylpimeloyl-[acp] methyl ester. 3-Hydroxypimeloyl-[acp] methyl ester <=> Enoylpimeloyl-[acp] methyl ester + H2O (R10121, EC 4.2.1.59). Catalysed by 3-hydroxyacyl-[acyl-carrier-protein] dehydratase: fabZ.
9. Enoylpimeloyl-[acp] methyl ester => Pimeloyl-[acyl-carrier protein] methyl ester. Enoylpimeloyl-[acp] methyl ester + NADPH + H+ <=> Pimeloyl-[acyl-carrier protein] methyl ester + NADP+ (R10122, EC 1.3.1.10). Catalysed by enoyl-[acyl-carrier protein] reductase I: fabI.
10. Pimeloyl-[acyl-carrier protein] methyl ester => Pimeloyl-[acyl-carrier protein]. Reaction R09725. No gene is listed for this step.

## De novo pyrimidine biosynthesis, glutamine (+ PRPP) => UMP (module M00051, partly present)
1. L-Glutamine => Carbamoyl phosphate. 2 ATP + L-Glutamine + HCO3- + H2O <=> 2 ADP + Orthophosphate + L-Glutamate + Carbamoyl phosphate (R00575, EC 6.3.5.5). Catalysed by carbamoyl-phosphate synthase large subunit: carB (E0H22_21535); carbamoyl-phosphate synthase small subunit: carA (E0H22_21515).
2. Carbamoyl phosphate => N-Carbamoyl-L-aspartate. Carbamoyl phosphate + L-Aspartate <=> Orthophosphate + N-Carbamoyl-L-aspartate (R01397, EC 2.1.3.2). Catalysed by aspartate carbamoyltransferase catalytic subunit: E0H22_16295.
3. N-Carbamoyl-L-aspartate => (S)-Dihydroorotate. (S)-Dihydroorotate + H2O <=> N-Carbamoyl-L-aspartate (R01993, EC 3.5.2.3). Catalysed by dihydroorotase: E0H22_05930, E0H22_13990, E0H22_16300.
4. (S)-Dihydroorotate => Orotate. (S)-Dihydroorotate + Quinone <=> Orotate + Hydroquinone (R01868, EC 1.3.5.2). Catalysed by dihydroorotate dehydrogenase: E0H22_03120.
5. Orotate + 5-Phospho-alpha-D-ribose 1-diphosphate => Orotidine 5'-phosphate. Orotidine 5'-phosphate + Diphosphate <=> Orotate + 5-Phospho-alpha-D-ribose 1-diphosphate (R01870, EC 2.4.2.10). Catalysed by orotate phosphoribosyltransferase: E0H22_23065.
